# Cardiolipin Biosynthesis CL(14:0/22:6(4Z,7Z,10Z,13Z,16Z,19Z)/16:1(9Z)/18:1(9Z)) (SMP0299391)

Organism: Mus musculus
Category: Metabolite Pathway / Metabolic

## Summary
Cardiolipin (CL) is an important component of the inner mitochondrial membrane where it constitutes about 20% of the total lipid composition. It is essential for the optimal function of numerous enzymes that are involved in mitochondrial energy metabolism (Wikipedia). Cardiolipin biosynthesis occurs mainly in the mitochondria, but there also exists an alternative synthesis route for CDP-diacylglycerol that takes place in the endoplasmic reticulum. This second route may supplement this pathway. All membrane-localized enzymes are coloured dark green in the image. First, dihydroxyacetone phosphate (or glycerone phosphate) from glycolysis is used by the cytosolic enzyme glycerol-3-phosphate dehydrogenase [NAD(+)] to synthesize sn-glycerol 3-phosphate. Second, the mitochondrial outer membrane enzyme glycerol-3-phosphate acyltransferase esterifies an acyl-group to the sn-1 position of sn-glycerol 3-phosphate to form 1-acyl-sn-glycerol 3-phosphate (lysophosphatidic acid or LPA). Third, the enzyme 1-acyl-sn-glycerol-3-phosphate acyltransferase converts LPA into phosphatidic acid (PA or 1,2-diacyl-sn-glycerol 3-phosphate) by esterifying an acyl-group to the sn-2 position of the glycerol backbone. PA is then transferred to the inner mitochondrial membrane to continue cardiolipin synthesis. Fourth, magnesium-dependent phosphatidate cytidylyltransferase catalyzes the conversion of PA into CDP-diacylglycerol. Fifth, CDP-diacylglycerol--glycerol-3-phosphate 3-phosphatidyltransferase synthesizes phosphatidylglycerophosphate (PGP). Sixth, phosphatidylglycerophosphatase and protein-tyrosine phosphatase dephosphorylates PGP to form phosphatidylglycerol (PG). Last, cardiolipin synthase catalyzes the synthesis of cardiolipin by transferring a phosphatidyl group from a second CDP-diacylglycerol to PG. It requires a divalent metal cation cofactor.

## References
PMID 3027100, PMID 3755721, PMID 3015943, PMID 1721057, PMID 16682971, PMID 16141072